Gut microbiome atlas model msp_0275: Sphingolipid metabolism
Organism: Prevotella stercorea (metagenomic species pangenome msp_0275)
8 reactions.
The model file names no subsystems; reactions are grouped by the subsystem or pathway that their identifiers have in BiGG, VMH, KEGG or MetaCyc, so a group may be only a fragment of its pathway.

- H2O + LacCer -> beta D-Galactose + Glucocerebroside in the cytosol. beta-D-Galactosyl-1,4-beta-D-glucosylceramide galactohydrolase (EC 3.2.1.23), no gene assigned.
- H2O + Glucocerebroside -> D-Glucose + Ceramide in the cytosol. D-Glucosyl-N-acylsphingosine glucohydrolase (EC 3.2.1.45), no gene assigned.
- H2O + GM4 -> Neu5Ac + Cerebroside in the cytosol. Acylneuraminyl hydrolase (EC 3.2.1.18), no gene assigned.
- H2O + Dihydroceramide -> Carboxylic acid + Sphinganine in the cytosol. N-acylsphingosine amidohydrolase (EC 3.5.1.23), no gene assigned.
- H2O + Ceramide II -> Carboxylic acid + Phytosphingosine in the cytosol. Phytoceramide amidohydrolase (EC 3.5.1.23), no gene assigned.
- H2O + Sulfatide -> Sulfate + H+ + Cerebroside in the cytosol. Sulfatide sulfohydrolase (EC 3.1.6.1, 3.1.6.8), no gene assigned.
- H2O + LacCer -> Galactose + Glucocerebroside in the cytosol. beta-D-Galactosyl-1,4-beta-D-glucosylceramide galactohydrolase (EC 3.2.1.23), no gene assigned.
- H2O + Digalactosylceramide -> Galactose + Cerebroside in the cytosol. Digalactosylceramide galactohydrolase (EC 3.2.1.22), no gene assigned.